One subsystem of Path2Models BMID000000141564, a genome-scale metabolic model of Haemophilus influenzae (strain 10810): 11 reactions and 13 genes.
The model assigns no subsystems; reactions are grouped by the KEGG pathway of their KEGG reaction, so a group may be only a fragment of its pathway. Arrows are two-way because the pipeline did not curate directions.

1. ATP:FMN adenylyltransferase, EC 2.7.7.2
   H(+) + ATP + flavin mononucleotide <=> diphosphate(3-) + FAD  (intracellular)
   Genes: HIB_11020 or MetaCyc_GHI0_1154_MONOMER

2. GTP 7,8-8,9-dihydrolase (diphosphate-forming), EC 3.5.4.25
   3 H2O + GTP <=> 2 H(+) + diphosphate(3-) + formate + 2,5-diamino-4-hydroxy-6-(5-phosphonatoribosylamino)pyrimidine(3-)  (intracellular)
   Genes: HIB_02640 or MetaCyc_GHI0_280_MONOMER

3. 2,5-Diamino-6-hydroxy-4-(5-phosphoribosylamino)-pyrimidine 2-aminohydrolase, EC 3.5.4.26
   H(+) + H2O + 2,5-diamino-4-hydroxy-6-(5-phosphonatoribosylamino)pyrimidine(3-) <=> NH4(+) + 5-amino-6-(5-phospho-D-ribosylamino)uracil  (intracellular)
   Genes: HIB_10820 or MetaCyc_GHI0_1134_MONOMER

4. 5-amino-6-(5-phosphoribitylamino)uracil:NADP+ 1'-oxidoreductase, EC 1.1.1.193
   H(+) + 5-amino-6-(5-phospho-D-ribosylamino)uracil + NADPH <=> 5-amino-6-(5-phospho-D-ribitylamino)uracil + NADP(+)  (intracellular)
   Genes: HIB_10820 or MetaCyc_GHI0_1134_MONOMER

5. R07280, EC 3.1.3.-
   5-amino-6-(D-ribitylamino)uracil + phosphate <=> 5-amino-6-(5-phospho-D-ribitylamino)uracil + H2O  (intracellular)

6. D-ribulose 5-phosphate formate-lyase (L-3,4-dihydroxybutan-2-one 4-phosphate-forming), EC 4.1.99.12
   H(+) + 1-deoxy-L-glycero-tetrulose 4-phosphate + formate <=> D-ribulose 5-phosphate(2-)  (intracellular)
   Genes: HIB_08950 or MetaCyc_GHI0_946_MONOMER

7. riboflavin-5-phosphate phosphohydrolase (acid optimum), EC 3.1.3.-, 3.1.3.2
   H2O + flavin mononucleotide <=> riboflavin + phosphate  (intracellular)
   Genes: HIB_06210

8. ATP:riboflavin 5'-phosphotransferase, EC 2.7.1.26
   H(+) + flavin mononucleotide + ADP <=> riboflavin + ATP  (intracellular)
   Genes: HIB_11020 or MetaCyc_GHI0_1154_MONOMER

9. 6,7-Dimethyl-8-(1-D-ribityl)lumazine:6,7-dimethyl-8-(1-D-ribityl)lumazine 2,3-butanediyltransferase, EC 2.5.1.9
   H(+) + riboflavin + 5-amino-6-(D-ribitylamino)uracil <=> H(+) + 2 6,7-dimethyl-8-(1-D-ribityl)lumazine  (intracellular)
   Genes: HIB_17930 or MetaCyc_GHI0_1512_MONOMER or MetaCyc_GHI0_1847_MONOMER

10. 5-amino-6-(D-ribitylamino)uracil butanedionetransferase, EC 2.5.1.78, 2.5.1.9
   H(+) + 6,7-dimethyl-8-(1-D-ribityl)lumazine + 2 H2O + phosphate <=> H(+) + 1-deoxy-L-glycero-tetrulose 4-phosphate + 5-amino-6-(D-ribitylamino)uracil  (intracellular)
   Genes: HIB_14580 or MetaCyc_GHI0_1512_MONOMER

11. CTP:riboflavin 5'-phosphotransferase, EC 2.7.1.161
   H(+) + CDP + flavin mononucleotide <=> riboflavin + CTP(3-)  (intracellular)
   Genes: HIB_11020

Genes: HIB_08950, MetaCyc_GHI0_946_MONOMER, HIB_11020, MetaCyc_GHI0_1154_MONOMER, HIB_06210, HIB_02640, MetaCyc_GHI0_280_MONOMER, HIB_10820, MetaCyc_GHI0_1134_MONOMER, HIB_14580, MetaCyc_GHI0_1512_MONOMER, HIB_17930, MetaCyc_GHI0_1847_MONOMER

Subsystem: Riboflavin metabolism